Pathway: Glycerophospholipid metabolism - Burkholderia pseudomallei MSHR146
KEGG pathway bpsu00564
Organism: Burkholderia pseudomallei MSHR146 (Prokaryotes > Bacteria > Betaproteobacteria > Burkholderia)
Projected from a reference pathway through KEGG orthologs, so not all of it need apply to this organism.
Class: Metabolism > Lipid metabolism

Phosphatidylcholine (PC) biosynthesis, PE => PC (module M00091, complete in this genome):
1) Phosphatidylethanolamine => Phosphatidyl-N-methylethanolamine. S-Adenosyl-L-methionine + Phosphatidylethanolamine <=> S-Adenosyl-L-homocysteine + Phosphatidyl-N-methylethanolamine (R02056, EC 2.1.1.17). Catalysed by phosphatidylethanolamine/phosphatidyl-N-methylethanolamine N-methyltransferase: BBN_906.
2) Phosphatidyl-N-methylethanolamine => Phosphatidyl-N-dimethylethanolamine. S-Adenosyl-L-methionine + Phosphatidyl-N-methylethanolamine <=> S-Adenosyl-L-homocysteine + Phosphatidyl-N-dimethylethanolamine (R03424, EC 2.1.1.71). Catalysed by phosphatidylethanolamine/phosphatidyl-N-methylethanolamine N-methyltransferase: BBN_906.
3) Phosphatidyl-N-dimethylethanolamine => Phosphatidylcholine. S-Adenosyl-L-methionine + Phosphatidyl-N-dimethylethanolamine <=> S-Adenosyl-L-homocysteine + Phosphatidylcholine (R01320, EC 2.1.1.71). Catalysed by phosphatidylethanolamine/phosphatidyl-N-methylethanolamine N-methyltransferase: BBN_906.

Phosphatidylethanolamine (PE) biosynthesis, PA => PS => PE (module M00093, complete in this genome):
1) Phosphatidate => CDP-diacylglycerol. CTP + Phosphatidate <=> Diphosphate + CDP-diacylglycerol (R01799, EC 2.7.7.41). Catalysed by phosphatidate cytidylyltransferase: BBN_1308.
2) CDP-diacylglycerol => Phosphatidylserine. CDP-diacylglycerol + L-Serine <=> CMP + Phosphatidylserine (R01800, EC 2.7.8.8). Catalysed by CDP-diacylglycerol---serine O-phosphatidyltransferase: pssA (BBN_2384).
3) Phosphatidylserine => Phosphatidylethanolamine. Phosphatidylserine <=> Phosphatidylethanolamine + CO2 (R02055, EC 4.1.1.65). Catalysed by phosphatidylserine decarboxylase: BBN_2385, BBN_5756.

Further reactions:
  1,2-Diacyl-sn-glycerol => Phosphatidate. ATP + 1,2-Diacyl-sn-glycerol <=> ADP + Phosphatidate (R02240, EC 2.7.1.107). Catalysed by diacylglycerol kinase (ATP): BBN_2395.
  Phosphatidylcholine => Choline phosphate + 1,2-Diacyl-sn-glycerol. Phosphatidylcholine + H2O <=> 1,2-Diacyl-sn-glycerol + Choline phosphate (R01312, EC 3.1.4.3). Catalysed by phospholipase C: BBN_1034, BBN_1871, BBN_3207, BBN_4219, BBN_4752, BBN_5927.
  sn-Glycero-3-phosphocholine => sn-Glycerol 3-phosphate + Choline. sn-Glycero-3-phosphocholine + H2O <=> Choline + sn-Glycerol 3-phosphate (R01030, EC 3.1.4.46). Catalysed by glycerophosphoryl diester phosphodiesterase: ugpQ (BBN_258), BBN_728.
  sn-Glycerol 3-phosphate <=> Glycerone phosphate. sn-Glycerol 3-phosphate + NAD+ <=> Glycerone phosphate + NADH + H+ (R00842, EC 1.1.1.94). Catalysed by glycerol-3-phosphate dehydrogenase (NAD(P)+): BBN_3084.
  1-Acyl-sn-glycerol 3-phosphate => Phosphatidate. Phosphatidate + CoA <=> 1-Acyl-sn-glycerol 3-phosphate + Acyl-CoA (R02241, EC 2.3.1.51). Catalysed by 1-acyl-sn-glycerol-3-phosphate acyltransferase: BBN_2885, BBN_753.
  sn-Glycerol 3-phosphate <=> Glycerone phosphate. sn-Glycerol 3-phosphate + NADP+ <=> Glycerone phosphate + NADPH + H+ (R00844, EC 1.1.1.94). Catalysed by glycerol-3-phosphate dehydrogenase (NAD(P)+): BBN_3084.
  sn-Glycerol 3-phosphate <=> Glycerone phosphate. sn-Glycerol 3-phosphate + FAD <=> Glycerone phosphate + FADH2 (R00848, EC 1.1.5.3). Catalysed by glycerol-3-phosphate dehydrogenase: BBN_2862.
  sn-Glycerol 3-phosphate => 1-Acyl-sn-glycerol 3-phosphate. Acyl phosphate + sn-Glycerol 3-phosphate <=> 1-Acyl-sn-glycerol 3-phosphate + Orthophosphate (R12241, EC 2.3.1.275). Catalysed by acyl phosphate:glycerol-3-phosphate acyltransferase: plsY (BBN_2705).
  Phosphatidylethanolamine => Ethanolamine phosphate + 1,2-Diacyl-sn-glycerol. Phosphatidylethanolamine + H2O <=> 1,2-Diacyl-sn-glycerol + Ethanolamine phosphate (R02052, EC 3.1.4.3). Catalysed by phospholipase C: BBN_1034, BBN_1871, BBN_3207, BBN_4219, BBN_4752, BBN_5927.
  Ethanolamine <=> Acetaldehyde. Ethanolamine <=> Acetaldehyde + Ammonia (R00749, EC 4.3.1.7). Catalysed by ethanolamine ammonia-lyase large subunit: BBN_51; ethanolamine ammonia-lyase small subunit: BBN_52.
  sn-Glycero-3-phosphoethanolamine => Ethanolamine + sn-Glycerol 3-phosphate. sn-Glycero-3-phosphoethanolamine + H2O <=> Ethanolamine + sn-Glycerol 3-phosphate (R01470, EC 3.1.4.46). Catalysed by glycerophosphoryl diester phosphodiesterase: ugpQ, BBN_728.
  CDP-diacylglycerol => Phosphatidylglycerophosphate. CDP-diacylglycerol + sn-Glycerol 3-phosphate <=> CMP + Phosphatidylglycerophosphate (R01801, EC 2.7.8.5). Catalysed by CDP-diacylglycerol---glycerol-3-phosphate 3-phosphatidyltransferase: pgsA (BBN_1015).
  Phosphatidylglycerophosphate => Phosphatidylglycerol. Phosphatidylglycerophosphate + H2O <=> Phosphatidylglycerol + Orthophosphate (R02029, EC 3.1.3.27). Catalysed by phosphatidylglycerophosphatase A: BBN_472.
  Phosphatidylglycerol => 1,2-Diacyl-sn-glycerol + 1,2-Diacyl-sn-glycerol. Phosphatidylglycerol + H2O <=> 1,2-Diacyl-sn-glycerol + sn-Glycerol 3-phosphate (R02027, EC 3.1.4.3). Catalysed by phospholipase C: BBN_1034, BBN_1871, BBN_3207, BBN_4219, BBN_4752, BBN_5927.
  CDP-diacylglycerol + Phosphatidylglycerol => Cardiolipin. Phosphatidylglycerol + CDP-diacylglycerol <=> Cardiolipin + CMP (R02030, EC 2.7.8.41). Catalysed by cardiolipin synthase (CMP-forming): pgsA.
  Phosphatidylglycerol => Cardiolipin. 2 Phosphatidylglycerol <=> Cardiolipin + Glycerol (R07390, EC 2.7.8.-). Catalysed by cardiolipin synthase A/B: cls (BBN_1289), BBN_2904.
  Phosphatidylglycerol => Cardiolipin. Phosphatidylglycerol + Phosphatidylethanolamine <=> Cardiolipin + Ethanolamine (R11062, EC 2.7.8.-). Catalysed by cardiolipin synthase C: BBN_5347.

Compounds on the reference map, across all species:
Acyl-CoA; L-Serine; Acetaldehyde; sn-Glycerol 3-phosphate; Glycerone phosphate; Choline; Phosphatidylcholine; Ethanolamine; CDP-diacylglycerol; CDP-choline; Phosphatidylglycerol; Ethanolamine phosphate; Phosphatidylethanolamine; Phosphatidate; CDP-glycerol; CDP-ethanolamine; Choline phosphate; sn-Glycerol 1-phosphate; 1,2-Diacyl-sn-glycerol; sn-Glycero-3-phosphocholine; 1-Acyl-sn-glycerol 3-phosphate; 1-Phosphatidyl-D-myo-inositol; N-Methylethanolamine phosphate; sn-Glycero-3-phosphoethanolamine; Phosphatidyl-N-methylethanolamine; Acetylcholine; Phosphatidylserine; Acylglycerone phosphate; 1-Acylglycerophosphoinositol; L-Serine-phosphoethanolamine; Phosphatidylglycerophosphate; 2-Acyl-sn-glycerol 3-phosphate; 1-Acyl-sn-glycero-3-phosphocholine; 2-Acyl-sn-glycero-3-phosphocholine; Phosphatidyl-N-dimethylethanolamine; 1-Acyl-sn-glycero-3-phosphoethanolamine; 3-(O-Geranylgeranyl)-sn-glycerol 1-phosphate; 2,3-Bis-(O-geranylgeranyl)-sn-glycerol 1-phosphate; 2-Acyl-sn-glycero-3-phosphoethanolamine; 2-Acyl-sn-glycero-3-phosphoserine; Aminoacyl-phosphatidylglycerol; Cardiolipin; Triethanolamine; Diethanolamine; Phosphodimethylethanolamine; CDP-2,3-bis-(O-geranylgeranyl)-sn-glycerol; 1-Acyl-sn-glycero-3-phosphoserine; 1-Acyl-sn-glycero-3-phosphoglycerol; Monolysocardiolipin; Diacylglycerylhomoserine; Diacylglyceryl-N,N,N-trimethylhomoserine; 2,3-Bis-(O-geranylgeranyl)-sn-glycero-1-phospho-L-serine; 2,3-Bis-(O-phytanyl)-sn-glycerol 1-phosphate; Heptaprenylglyceryl phosphate; Heptaprenylglycerol; Diacetylheptaprenylglycerol

Modules complete in this genome:
  Phosphatidylcholine (PC) biosynthesis, PE => PC (M00091)
  Phosphatidylethanolamine (PE) biosynthesis, PA => PS => PE (M00093)

Related pathways:
  Glycolysis / Gluconeogenesis; Glycine, serine and threonine metabolism; Glycerolipid metabolism; Inositol phosphate metabolism; Pyruvate metabolism
